Starch and sucrose metabolism in Streptococcus mutans
Subsystem of 1309.331 (emmamglass/Bacterial_Pathogens_GENRE_Database), a genome-scale metabolic model of Streptococcus mutans. It holds 22 reactions and 31 genes.
The model file names no subsystems; reactions are grouped by the subsystem or pathway that their identifiers have in BiGG, VMH, KEGG or MetaCyc, so a group may be only a fragment of its pathway.
The model names genes by KEGG entries, such as pms:KNP414_01380. These are probably homologs, not this organism's own genes.

- H2O => beta-D-Xylose in the cytosol. D-xylose xylohydrolase (EC 3.2.1.37), encoded by pms:KNP414_01380 or hol:HORIV_58920 or byl:A4V09_02040 or paef:R50345_22130.
- beta-D-Glucose 1-phosphate <=> beta-D-Glucose 6-phosphate in the cytosol. beta-D-Glucose 1-phosphate 1,6-phosphomutase (EC 5.4.2.6), encoded by ste:STER_0426.
- H2O <=> in the cytosol. 2,6-beta-D-Fructan fructanohydrolase (EC 3.2.1.1, 3.2.1.65), encoded by lmir:NCTC12852_01676.
- Maltose <=> D-Glucose + Amylose in the cytosol. Glycoside Hydrolase Family 77 Protein, Located In Cytosol (EC 2.4.1.25), encoded by smc:SmuNN2025_0545.
- D-Glucoside + H2O <=> ROH + D-Glucose in the cytosol. D-Glucoside glucohydrolase (EC 3.2.1.21), encoded by noa:BKM31_32915.
- D-Glucose => Sucrose in the cytosol. Sucrose:2,1-beta-D-fructan 1-beta-D-fructosyltransferase (EC 2.4.1.9), encoded by smu:SMU_2028.
- Sucrose + Protein N-pros-phosphohistidine <=> 6-Phosphosucrose + Protein histidine in the cytosol. R06212 (EC 2.7.1.69), encoded by cpat:CLPA_c29830 or smc:SmuNN2025_0296.
- H2O + 6-Phosphosucrose <=> D-glucose-6-phosphate + D-Fructose in the cytosol. Beta-Fructofuranosidase (EC 3.2.1.26), encoded by smu:SMU_1843.
- Phosphate + Sucrose <=> D-Fructose + Glucose-1-phosphate in the cytosol. Sucrose:Phosphate Alpha-D-Glucosyltransferase (EC 2.4.1.7), encoded by smj:SMULJ23_1131.
- D-Fructose => Sucrose in the cytosol. Sucrose:1,4-alpha-D-glucan 4-alpha-D-glucosyltransferase (EC 2.4.1.125, 2.4.1.4, 2.4.1.5), encoded by smc:SmuNN2025_1018 or smu:SMU_1005 or srat:FY406_08205 or oen:DSM07_08390 or smj:SMULJ23_1111.
- H2O + Sucrose <=> ALPHA-D-GLUCOSE + FRUCTOSE in the cytosol. R06088 (EC 3.2.1.20, 3.2.1.26, 3.2.1.48), encoded by pbu:L21SP3_01632 or smu:SMU_1843 or laci:CW733_16145.
- Trehalose 6-phosphate + H2O <=> ALPHA-D-GLUCOSE + 6-O-phosphonato-alpha-D-glucopyranose in the cytosol. Alpha,Alpha-Trehalose-6-Phosphate Phosphoglucohydrolase (EC 3.2.1.122), encoded by smj:SMULJ23_1785.
- H2O + Maltose <=> 2 ALPHA-D-GLUCOSE in the cytosol. maltose glucohydrolase (EC 3.2.1.20), encoded by pbu:L21SP3_01632 or laci:CW733_16145.
- Brachiose + H2O <=> beta-D-Glucose + ALPHA-D-GLUCOSE in the cytosol. Isomaltose 6-alpha-D-glucanohydrolase (EC 3.2.1.10), encoded by cbe:Cbei_0735.
- CELB + H2O <=> 2 beta-D-Glucose in the cytosol. Cellobiose Glucohydrolase (EC 3.2.1.21), encoded by noa:BKM31_32915.
- FRUCTOSE + ATP <=> ADP + H+ + 6-O-phosphonato-beta-D-fructofuranose in the cytosol. Hexokinase (EC 2.7.1.1, 2.7.1.4), encoded by smc:SmuNN2025_0297.
- Glucose-1-phosphate + Amylose <=> Phosphate + Starch in the cytosol. 1,4-alpha-D-Glucan:orthophosphate alpha-D-glucosyltransferase (EC 2.4.1.1), encoded by smut:SMUGS5_06940 or smj:SMULJ23_0585 or smut:SMUGS5_07040 or smc:SmuNN2025_0545.
- ATP + Glucose-1-phosphate => PPi + ADPglucose in the cytosol. Adenosine Diphosphate Glucose Pyrophosphorylase (EC 2.7.7.27), encoded by smc:SmuNN2025_0567 or smc:SmuNN2025_0568.
- Maltose + Protein N-pros-phosphohistidine <=> maltose-6-phosphate + Protein histidine in the cytosol. Protein-N(pai)-phosphohistidine:sugar N(pai)-phosphotransferase (EC 2.7.1.69), encoded by smj:SMULJ23_1793.
- TRHL + Protein N-pros-phosphohistidine <=> Trehalose 6-phosphate + Protein histidine in the cytosol. rxn11965 (EC 2.7.1.69), encoded by smc:SmuNN2025_1785.
- UDP => UDP-glucose in the cytosol. UDP-glucose:glycogen 4-alpha-D-glucosyltransferase (EC 2.4.1.11, 2.4.1.12, 2.4.1.168), encoded by dfg:B0537_12110.
- H2O => beta-D-Glucose in the cytosol. 1,4-alpha-D-glucan glucohydrolase (EC 3.2.1.21, 3.2.1.3), encoded by noa:BKM31_32915.